AGORA2 Staphylococcus aureus M0340: Vitamin B6 metabolism
Organism: Staphylococcus aureus M0340
3 reactions and 4 genes.

reaction | equation | compartment | EC | gene rule | PMID
4-Hydroxy-L-threonine synthase | H2O + O-Phospho-4-hydroxy-L-threonine → 4-Hydroxy-L-threonine + phosphate | cytosol | 4.2.3.1 | SYQ_RS13885 | -
Erythronate 4-phosphate (4per) dehydrogenase | 4-Phospho-D-erythronate + NAD+ ⇌ H+ + NADH + 2-Oxo-3-hydroxy-4-phosphobutanoate | cytosol | 1.1.1.290 | 1157024.3.2456_4.peg | -
Pyridoxine biosynthesis glutamine amidotransferase | Glyceraldehyde 3-phosphate + L-glutamine + D-ribulose 5-phosphate(2-) → L-glutamate + 3 H2O + H+ + phosphate + Pyridoxal 5-phosphate | cytosol | 2.4.2.- | SYQ_RS09605 or SYQ_RS09600 | -